(5Z)-dodecenoate biosynthesis II in an organism or community that the file does not name
Subsystem of CAG-269_sp944387495 (ParkinsonLab/Chicken_microbiome), a genome-scale metabolic model of an organism or community that the file does not name. It holds 30 reactions and 3 genes.

reaction | equation | compartment | EC | gene rule | PMID
Butyryl-[acyl-carrier protein]:malonyl-CoA C-acyltransferase(decarboxylating, oxoacyl- and enoyl-reducing) | H+ + NADH + But-2-enoyl-[acyl-carrier protein] → NAD + Butyryl-ACP | cytosol | 2.3.1.85, 2.3.1.86 | k141_193_5822_5091 | -
butyryl-[acyl-carrier protein]:malonyl-[acyl-carrier-protein] C-acyltransferase (decarboxylating) | H+ + Butyryl-ACP + Malonyl-acyl-carrierprotein- → CO2 + 3-Oxohexanoyl-[acp] + ACP | cytosol | 2.3.1.179, 2.3.1.41 | k141_193_5822_5091 or k141_193_5063_3834 or k141_496_4642_5589 | -
Dodecanoyl-[acyl-carrier protein]:malonyl-CoA C-acyltransferase(decarboxylating, oxoacyl- and enoyl-reducing) | H+ + NADH + (2E)-Dodecenoyl-[acp] → NAD + Dodecanoyl-ACP | cytosol | 2.3.1.85, 2.3.1.86 | k141_193_5822_5091 | -
dodecanoyl-[acyl-carrier-protein]:malonyl-[acyl-carrier-protein] C-acyltransferase (decarboxylating) | H+ + Dodecanoyl-ACP + Malonyl-acyl-carrierprotein- → CO2 + 3-oxotetradecanoyl-acp + ACP | cytosol | 2.3.1.179, 2.3.1.41 | k141_193_5822_5091 or k141_193_5063_3834 or k141_496_4642_5589 | -
(3R)-3-Hydroxybutanoyl-[acyl-carrier-protein] hydro-lyase | D-3-Hydroxyhexanoyl-[acp] ⇌ H2O + (2E)-Hexenoyl-[acp] | cytosol | 2.3.1.85, 2.3.1.86 | k141_193_5822_5091 | -
Hexanoyl-[acyl-carrier protein]:malonyl-CoA C-acyltransferase(decarboxylating, oxoacyl- and enoyl-reducing) | H+ + NADH + (2E)-Hexenoyl-[acp] → NAD + Hexanoyl-ACP | cytosol | 2.3.1.85, 2.3.1.86 | k141_193_5822_5091 | -
hexanoyl-[acyl-carrier protein]:malonyl-[acyl-carrier-protein] C-acyltransferase (decarboxylating) | H+ + Hexanoyl-ACP + Malonyl-acyl-carrierprotein- → CO2 + 3-oxooctanoyl-acp + ACP | cytosol | 2.3.1.179, 2.3.1.41 | k141_193_5822_5091 or k141_193_5063_3834 or k141_496_4642_5589 | -
(3R)-3-Hydroxypalmitoyl-[acyl-carrier-protein] hydro-lyase | R-3-hydroxypalmitoyl-acyl-carrierprotein- ⇌ H2O + (2E)-Hexadecenoyl-[acp] | cytosol | 2.3.1.85, 2.3.1.86 | k141_193_5822_5091 | -
Hexadecanoyl-[acyl-carrier protein]:malonyl-CoA C-acyltransferase(decarboxylating, oxoacyl- and enoyl-reducing) | H+ + NADH + (2E)-Hexadecenoyl-[acp] → NAD + hexadecanoyl-acp | cytosol | 2.3.1.85, 2.3.1.86 | k141_193_5822_5091 | -
(3R)-3-Hydroxybutanoyl-[acyl-carrier-protein] hydro-lyase | (R)-3-Hydroxydecanoyl-[acyl-carrier protein] ⇌ H2O + (2E)-Decenoyl-[acp] | cytosol | 2.3.1.85, 2.3.1.86 | k141_193_5822_5091 | -
Decanoyl-[acyl-carrier protein]:malonyl-CoA C-acyltransferase(decarboxylating, oxoacyl- and enoyl-reducing) | H+ + NADH + (2E)-Decenoyl-[acp] → NAD + Decanoyl-ACP | cytosol | 2.3.1.85, 2.3.1.86 | k141_193_5822_5091 | -
Decanoyl-[acyl-carrier protein]:malonyl-[acyl-carrier-protein] C-acyltransferase (decarboxylating) | H+ + Decanoyl-ACP + Malonyl-acyl-carrierprotein- → CO2 + 3-oxododecanoyl-acp + ACP | cytosol | 2.3.1.179, 2.3.1.41 | k141_193_5822_5091 or k141_193_5063_3834 or k141_496_4642_5589 | -
(3R)-3-Hydroxybutanoyl-[acyl-carrier-protein] hydro-lyase | (R)-3-Hydroxyoctanoyl-[acyl-carrier protein] → H2O + (2E)-Octenoyl-[acp] | cytosol | 2.3.1.85, 2.3.1.86 | k141_193_5822_5091 | -
Octanoyl-[acyl-carrier protein]:malonyl-CoA C-acyltransferase(decarboxylating, oxoacyl- and enoyl-reducing) | H+ + NADH + (2E)-Octenoyl-[acp] → NAD + Octanoyl-ACP | cytosol | 2.3.1.85, 2.3.1.86 | k141_193_5822_5091 | -
Octanoyl-[acyl-carrier protein]:malonyl-[acyl-carrier-protein] C-acyltransferase (decarboxylating) | H+ + Octanoyl-ACP + Malonyl-acyl-carrierprotein- → CO2 + 3-oxodecanoyl-acp + ACP | cytosol | 2.3.1.179, 2.3.1.41 | k141_193_5822_5091 or k141_193_5063_3834 or k141_496_4642_5589 | -
(3R)-3-Hydroxypalmitoyl-[acyl-carrier-protein] hydro-lyase | HMA ⇌ H2O + (2E)-Tetradecenoyl-[acp] | cytosol | 2.3.1.85, 2.3.1.86 | k141_193_5822_5091 | -
Tetradecanoyl-[acyl-carrier protein]:malonyl-CoA C-acyltransferase(decarboxylating, oxoacyl- and enoyl-reducing) | H+ + NADH + (2E)-Tetradecenoyl-[acp] → NAD + Myristoyl-ACP | cytosol | 2.3.1.85, 2.3.1.86 | k141_193_5822_5091 | -
Tetradecanoyl-[acyl-carrier protein]:malonyl-[acyl-carrier-protein] C-acyltransferase (decarboxylating) | H+ + Myristoyl-ACP + Malonyl-acyl-carrierprotein- → CO2 + 3-oxohexadecanoyl-acp + ACP | cytosol | 2.3.1.179, 2.3.1.41 | k141_193_5822_5091 or k141_193_5063_3834 or k141_496_4642_5589 | -
3-oxoacyl-[acyl-carrier-protein] synthase (n-C12:1) | H+ + Malonyl-acyl-carrierprotein- + cis-dec-3-enoyl-[acyl-carrier protein] → CO2 + ACP + 3-oxo-cis-dodec-5-enoyl-[acyl-carrier protein] | cytosol | 2.3.1.179, 2.3.1.41 | k141_193_5063_3834 | -
3-oxoacyl-[acyl-carrier-protein] synthase (n-C14:1) | H+ + Malonyl-acyl-carrierprotein- + cis-dodec-5-enoyl-[acyl-carrier protein] → CO2 + ACP + 3-oxo-cis-myristol-7-eoyl-[acyl-carrier protein] | cytosol | 2.3.1.179, 2.3.1.41 | k141_193_5063_3834 | -
3-oxoacyl-[acyl-carrier-protein] synthase (n-C16:1) | H+ + Malonyl-acyl-carrierprotein- + Tetradecenoyl-ACP → CO2 + ACP + 3-oxo-cis-palm-9-eoyl-[acyl-carrier protein] | cytosol | 2.3.1.179, 2.3.1.41 | k141_193_5063_3834 | -
3-oxoacyl-[acyl-carrier-protein] synthase (n-C18:0) | H+ + Malonyl-acyl-carrierprotein- + Palmitoyl-ACP → CO2 + ACP + 3-Oxooctadecanoyl-[acyl-carrier protein] | cytosol | 2.3.1.179, 2.3.1.41 | k141_193_5063_3834 | -
3-oxoacyl-[acyl-carrier-protein] synthase (n-C18:1) | H+ + Malonyl-acyl-carrierprotein- + Hexadecenoyl-ACP → CO2 + ACP + 3-oxo-cis-vacc-11-enoyl-[acyl-carrier protein] | cytosol | 2.3.1.179, 2.3.1.41 | k141_193_5063_3834 | -
b-ketoacyl synthetase (Iso-C14:0) | 12 H+ + 8 NADPH + 4 Malonyl-acyl-carrierprotein- + Iso-C6:0 ACP → 4 H2O + 8 NADP + 4 CO2 + 4 ACP + Iso-C14:0 ACP | cytosol | 2.3.1.179, 2.3.1.41 | k141_193_5063_3834 | -
b-ketoacyl synthetase (Iso-C15:0) | 12 H+ + 8 NADPH + 4 Malonyl-acyl-carrierprotein- + Iso-C7:0 ACP → 4 H2O + 8 NADP + 4 CO2 + 4 ACP + iso-C15:0 ACP | cytosol | 2.3.1.179, 2.3.1.41 | k141_193_5063_3834 | -
b-ketoacyl synthetase (C15:0) | 15 H+ + 10 NADPH + 5 Malonyl-acyl-carrierprotein- + Fatty Acid (n-C5:0 ACP) → 5 H2O + 10 NADP + 5 CO2 + 5 ACP + pentadecanoyl-ACP (n-C15:0ACP) | cytosol | 2.3.1.179, 2.3.1.41 | k141_193_5063_3834 | -
b-ketoacyl synthetase (Iso-C16:0) | 15 H+ + 10 NADPH + 5 Malonyl-acyl-carrierprotein- + Iso-C6:0 ACP → 5 H2O + 10 NADP + 5 CO2 + 5 ACP + Iso-C16:0 ACP | cytosol | 2.3.1.179, 2.3.1.41 | k141_193_5063_3834 | -
b-ketoacyl synthetase (C17:0) | 18 H+ + 12 NADPH + 6 Malonyl-acyl-carrierprotein- + Fatty Acid (n-C5:0 ACP) → 6 H2O + 12 NADP + 6 CO2 + 6 ACP + heptadecanoyl-ACP (n-C17:0ACP) | cytosol | 2.3.1.179, 2.3.1.41 | k141_193_5063_3834 | -
MALONYL-ACPDECARBOX-RXN | H+ + Malonyl-acyl-carrierprotein- → CO2 + Acetyl-ACP | cytosol | 2.3.1.179, 2.3.1.41 | k141_193_5063_3834 | -
Acyl-[acyl-carrier-protein]:malonyl-[acyl-carrier-protein] C-acyltransferase (decarboxylating) | H+ + Malonyl-acyl-carrierprotein- + Acetyl-ACP → CO2 + Acetoacetyl-ACP + ACP | cytosol | 2.3.1.179, 2.3.1.41 | k141_193_5822_5091 or k141_193_5063_3834 or k141_496_4642_5589 | -

Genes: k141_193_5822_5091, k141_193_5063_3834, k141_496_4642_5589